Porphyrin and chlorophyll metabolism in Saccharomyces cerevisiae S288C
Subsystem of Model Exported from COBRA Toolbox (hongzhonglu/yeast_GEM_multi_omics_analysis), a genome-scale metabolic model of Saccharomyces cerevisiae S288C. It holds 13 reactions and 20 genes.

1. 5-aminolevulinate synthase
   H+ + L-glycine + succinyl-CoA -> 5-aminolevulinate + carbon dioxide + coenzyme A  (cytoplasm)
   Genes: HEM1

2. porphobilinogen synthase
   2 5-aminolevulinate -> H+ + 2 H2O + porphobilinogen  (cytoplasm)
   Genes: HEM2

3. hydroxymethylbilane synthase
   H2O + 4 porphobilinogen -> 4 ammonium + preuroporphyrinogen  (cytoplasm)
   Genes: HEM3

4. uroporphyrinogen-III synthase
   preuroporphyrinogen -> H2O + uroporphyrinogen III  (cytoplasm)
   Genes: HEM4

5. uroporphyrinogen decarboxylase (uroporphyrinogen III)
   4 H+ + uroporphyrinogen III -> 4 carbon dioxide + coproporphyrinogen III  (cytoplasm)
   Genes: HEM12

6. coproporphyrinogen oxidase (O2 required)
   coproporphyrinogen III + 2 H+ + oxygen -> 2 carbon dioxide + 2 H2O + protoporphyrinogen  (cytoplasm)
   Genes: HEM13

7. protoporphyrinogen oxidase
   3 oxygen + 2 protoporphyrinogen -> 6 H2O + 2 protoporphyrin  (cytoplasm)
   Genes: HEM14

8. ferrochelatase
   iron(2+) + protoporphyrin -> ferroheme b + 2 H+  (cytoplasm)
   Genes: HEM15

9. Heme O synthase
   farnesyl diphosphate + ferroheme b + H2O -> diphosphate + heme o  (cytoplasm)
   Genes: COX10

10. heme O monooxygenase
   heme o + NADH + oxygen -> H2O + heme a + NAD  (cytoplasm)
   Genes: COX15 or (ARH1 and YAH1)

11. sirohydrochlorin dehydrogenase
   NAD + precorrin-2 -> 2 H+ + NADH + sirohydrochlorin  (cytoplasm)
   Genes: MET8
   Note: model.S(601,765) curated (PR #222)

12. sirohydrochlorin ferrochetalase
   iron(2+) + sirohydrochlorin -> 2 H+ + siroheme  (cytoplasm)
   Genes: MET8
   Note: model.S(601,766) curated (PR #222)

13. Fe(II):NADP+ oxidoreductase
   NADPH + 2 iron(3+) <-> H+ + 2 iron(2+) + NADP(+)  (cytoplasm)
   Genes: FRE8 or FRE2 or FRE1 or FRE4 or FRE7 or FRE3 or FRE5
   Note: added after new annotation (PR #142)